149016.0 (lanl/friendlyNets): Reactions with no subsystem (part 1 of 2)
Organism: Streptococcus urinalis
180 reactions and 196 genes.

- 24 UDP-glucose + Palmitoyllipoteichoic acid (n=24), linked, unsubstituted <-> 24 UDP + Palmitoyllipoteichoic acid (n=24), linked, glucose substituted in the cytosol. palmitoyl-lipoteichoic acid synthesis (n=24), linked, glucose substituted (EC 2.4.1.52), encoded by VEF31194.1.
- -> DNA replication in the cytosol. DNA replication, encoded by (VEF32020.1 and VEF30937.1 and (VEF32957.1 or VEF31145.1) and VEF32167.1 and VEF31182.1 and VEF31231.1 and VEF31772.1 and VEF31482.1 and VEF31384.1 and VEF31520.1 and VEF31973.1 and VEF31230.1 and VEF30938.1 and VEF32472.1 and VEF32568.1 and VEF31552.1) or VEF32299.1 or VEF32769.1.
- 0.00719528 Siroheme + 0.0544956 L-Tryptophan + 0.00309563 glycerol teichoic acid (n=45), linked, unsubstituted + 0.0251172 Phosphatidylglycerol dioctadecanoyl + 0.00719528 Sulfate + 0.0251172 phosphatidylethanolamine dioctadecanoyl + 0.00719528 Fe2+ + 0.00719528 Heme + 0.0251172 Stearoylcardiolipin (B. subtilis) + 0.00309563 glycerol teichoic acid (n=45), linked, D-ala substituted + 0.00309563 tcam + 0.00719528 Ca2+ + 0.00719528 5-Methyltetrahydrofolate + 0.00309563 glycerol teichoic acid (n=45), linked, glucose substituted + 0.0116907 dGTP + 0.00719528 S-Adenosyl-L-methionine + 0.409331 Glycine + 0.176189 L-Phenylalanine + RNA transcription + Protein biosynthesis + 0.161028 L-Proline + 0.00719528 Calomide + 0.00719528 Mn2+ + 0.00719528 Tetrahydrofolate + 0.00719528 FAD + 0.0151845 TTP + 0.0424026 GTP + 0.11104 L-Tyrosine + 0.186842 L-Threonine + 0.00309563 Stearoyllipoteichoic acid (n=24), linked, unsubstituted + 0.267561 L-Alanine + 0.0261242 CTP + 0.00309563 Stearoyllipoteichoic acid (n=24), linked, glucose substituted + 0.261005 L-Glutamine + 41.2914 ATP + 0.00719528 NADP + 0.056954 L-Cysteine + 0.00719528 BIOT + 0.193398 L-Arginine + 0.00719528 Putrescine + 0.34746 L-Leucine + 0.00719528 UDP-N-acetylglucosamine + 0.00719528 CoA + 0.00719528 ACP + 0.00719528 Spermidine + 0.00309563 Stearoyllipoteichoic acid (n=24), linked, N-acetyl-D-glucosamine + 0.148326 L-Aspartate + 0.00719528 TPP + 0.00719528 Mg + 0.00309563 Bactoprenyl diphosphate + 0.00719528 NAD + DNA replication + 0.261005 L-Glutamate + 0.00309563 Peptidoglycan polymer (n subunits) + 0.0151845 dATP + 0.00719528 FMN + 0.00719528 K+ + 0.216753 L-Serine + 0.00719528 GSH + 0.00719528 Zn2+ + 0.00719528 Menaquinone 8 + 0.307716 L-Valine + 0.148326 L-Asparagine + 41.257 H+ + 0.00309563 Stearoyllipoteichoic acid (n=24), linked, D-alanine substituted + 0.0819482 L-Histidine + 0.113498 L-Methionine + 0.00719528 Cl- + 0.0116907 dCTP + 0.00719528 Riboflavin + 0.270429 L-Isoleucine + 0.0282247 UTP + 0.00719528 fe3 + 0.323695 L-Lysine + 0.00719528 10-Formyltetrahydrofolate + 0.00719528 Ubiquinone-8 + 0.00719528 Co2+ + 0.00719528 Cu2+ + 0.00719528 Pyridoxal phosphate + 0.00719528 2-Demethylmenaquinone 8 -> 0.00719528 Cobinamide + 0.00719528 Dimethylbenzimidazole + Biomass + 41.2498 Phosphate + 0.00719528 apo-ACP + 41.257 ADP + 0.0123825 Peptidoglycan polymer (n-1 subunits) + 45.354 H2O + 0.184897 PPi in the cytosol. biomass, no gene assigned.
- Peptidoglycan polymer (n-1 subunits) + Undecaprenyl-diphospho-N-acetylmuramoyl--N-acetylglucosamine-L-ala-D-glu-meso-2-6-diaminopimeloyl-D-ala-D-ala <-> Bactoprenyl diphosphate + Peptidoglycan polymer (n subunits) in the cytosol. Peptidoglycan subunit synthesis, encoded by VEF31374.1 or VEF31022.1 or VEF32994.1.
- Prenol-45n teichoic acid-glucose substituted + Peptidoglycan polymer (n-1 subunits) -> H+ + Undecaprenylphosphate + glycerol teichoic acid (n=45), linked, glucose substituted in the cytosol. Teichoic acid (glucose substituted) export (EC 3.6.3.40), no gene assigned.
- Prenol-45n teichoic acid + Peptidoglycan polymer (n-1 subunits) -> H+ + Undecaprenylphosphate + glycerol teichoic acid (n=45), linked, unsubstituted in the cytosol. Teichoic acid (unsubstituted) export (EC 3.6.3.40), no gene assigned.
- Prenol-45n teichoic acid-alanine substituted + Peptidoglycan polymer (n-1 subunits) -> H+ + Undecaprenylphosphate + glycerol teichoic acid (n=45), linked, D-ala substituted in the cytosol. Teichoic acid (D-alanine substituted) export (EC 3.6.3.40), no gene assigned.
- gly-asp-L + H2O <-> Glycine + L-Aspartate in the cytosol. aminopeptidase (EC 3.4.13.18), encoded by VEF31559.1 or VEF32665.1.
- Gly-Phe + H2O <-> L-Phenylalanine + Glycine in the cytosol. Gly-Phe aminopeptidase (EC 3.4.11.2), encoded by VEF31559.1 or VEF32665.1.
- L-alanylglycine + H2O <-> L-Alanine + Glycine in the cytosol. aminopeptidase (EC 3.4.13.18), encoded by VEF31559.1 or VEF32665.1.
- Gly-Tyr + H2O <-> L-Tyrosine + Glycine in the cytosol. Gly-Try aminopeptidase (EC 3.4.11.2), encoded by VEF31559.1 or VEF32665.1.
- Gly-Gln + H2O <-> Glycine + L-Glutamine in the cytosol. aminopeptidase (EC 3.4.13.18), encoded by VEF31559.1 or VEF32665.1.
- Gly-Cys + H2O <-> Glycine + L-Cysteine in the cytosol. Gly-Cys aminopeptidase (EC 3.4.11.2), encoded by VEF31559.1 or VEF32665.1.
- gly-glu-L + H2O <-> L-Glutamate + Glycine in the cytosol. methionyl aminopeptidase, encoded by VEF31559.1 or VEF32665.1.
- 10-Formyltetrahydrofolate + ATP + L-Glutamate -> 10-Formyl-THF-L-glutamate + ADP + Phosphate + H+ in the cytosol. 10-Formyltetrahydrofolate:L-glutamate ligase (ADP-forming) (EC 6.3.2.12, 6.3.2.17), encoded by VEF31914.1 and VEF31914.1.
- ala-L-glu-L + H2O <-> L-Glutamate + L-Alanine in the cytosol. methionyl aminopeptidase, encoded by VEF31559.1 or VEF32665.1.
- ala-L-Thr-L + H2O <-> L-Threonine + L-Alanine in the cytosol. methionyl aminopeptidase, encoded by VEF31559.1 or VEF32665.1.
- Ala-Gln + H2O <-> L-Alanine + L-Glutamine in the cytosol. aminopeptidase (EC 3.4.13.18), encoded by VEF31559.1 or VEF32665.1.
- ala-L-asp-L + H2O <-> L-Alanine + L-Aspartate in the cytosol. aminopeptidase (EC 3.4.13.18), encoded by VEF31559.1 or VEF32665.1.
- Ala-His + H2O <-> L-Histidine + L-Alanine in the cytosol. aminopeptidase (EC 3.4.13.18), encoded by VEF31559.1 or VEF32665.1.
- met-L-ala-L + H2O + H+ <-> L-Alanine + L-Methionine in the cytosol. methionyl aminopeptidase, encoded by VEF31559.1 or VEF32665.1.
- H2O + L-Methionine + trdox <-> L-Methionine (R)-S-oxide + trdrd in the cytosol. L-methionine:thioredoxin-disulfide S-oxidoreductase [L-methionine (R)-S-oxide-forming] (EC 1.8.4.14), encoded by VEF31551.1.
- H2S2O3 + O-Acetyl-L-serine + trdrd -> Acetate + Sulfite + H+ + L-Cysteine + trdox in the cytosol. O3-acetyl-L-serine:thiosulfate 2-amino-2-carboxyethyltransferase (reducing, L-cysteine-forming) (EC 2.5.1.47, 2.5.1.49), encoded by VEF31394.1.
- Cystathionine + Succinate + H+ <-> L-Cysteine + O-Succinyl-L-homoserine in the cytosol. O-Succinyl-L-homoserine succinate-lyase (adding cysteine) (EC 2.5.1.48), encoded by VEF32584.1 or VEF32583.1.
- Peptide-L-methionine + H2O + trdox <-> Peptide-L-methionine (R)-S-oxide + trdrd in the cytosol. peptide-methionine:thioredoxin-disulfide S-oxidoreductase (EC 1.8.4.12), encoded by VEF31642.1 or VEF32225.1.
- Gly-Met + H2O <-> Glycine + L-Methionine in the cytosol. aminopeptidase (EC 3.4.13.18), encoded by VEF31559.1 or VEF32665.1.
- Gly-Leu + H2O <-> Glycine + L-Leucine in the cytosol. Gly-Leu aminopeptidase (EC 3.4.11.2), encoded by VEF31559.1 or VEF32665.1.
- gly-asn-L + H2O <-> Glycine + L-Asparagine in the cytosol. methionyl aminopeptidase, encoded by VEF31559.1 or VEF32665.1.
- L-Allothreonine + NADP <-> L-2-Amino-acetoacetate + NADPH + H+ in the cytosol. L-allo-threonine dehydrogenase, encoded by VEF31947.1.
- 12-methyl-3-hydroxy-tetra-decanoyl-ACP <-> 12-methyl-trans-tetra-dec-2-enoyl-ACP + H2O in the cytosol. 12-methyl-3-hydroxy-tetra-decanoyl-ACP hydro-lyase (EC 4.2.1.0), encoded by VEF32614.1.
- LACT + H2O <-> D-Glucose + Galactose in the cytosol. Lactose galactohydrolase (EC 3.2.1.108, 3.2.1.23), encoded by VEF31634.1.
- Maltose + Maltohexaose <-> D-Glucose + Maltoheptaose in the cytosol. Amylomaltase (maltohexaose) (EC 2.4.1.25), encoded by VEF32304.1.
- Maltoheptaose + Phosphate <-> Glucose-1-phosphate + Maltohexaose in the cytosol. Maltodextrin phosphorylase (maltoheptaose), encoded by VEF32303.1.
- Maltopentaose + Phosphate <-> Glucose-1-phosphate + Maltotetraose in the cytosol. Maltodextrin phosphorylase (maltopentaose), encoded by VEF32303.1.
- Phosphate + Glycogen <-> Glucose-1-phosphate + glycogen(n-1) in the cytosol. 1,4-alpha-glucan-branching enzyme, encoded by VEF32303.1.
- Phosphate + Maltohexaose <-> Glucose-1-phosphate + Maltopentaose in the cytosol. Maltodextrin phosphorylase (maltohexaose), encoded by VEF32303.1.
- glycogen(n-1) + ADPglucose <-> Glycogen + ADP in the cytosol. glycogen synthase (ADPGlc) (EC 2.4.1.21), encoded by VEF31784.1.
- S-Adenosyl-L-methionine + Tetrahydropteroyltri-L-glutamate -> S-Adenosyl-homocysteine + 5-Methyltetrahydropteroyltri-L-glutamate + H+ in the cytosol. Methyltransferase (EC 2.1.1.-), encoded by VEF31806.1 or VEF31807.1.
- 1,2-Diacyl-sn-glycerol ditetradec-7-enoyl + ATP -> 1,2-ditetradec-7-enoyl-sn-glycerol 3-phosphate + ADP in the cytosol. diacylglycerol kinase (n-C14:1) (EC 2.7.1.107), encoded by VEF32524.1.
- CTP + 1,2-ditetradec-7-enoyl-sn-glycerol 3-phosphate -> CDP-1,2-ditetradec-7-enoylglycerol + PPi + H+ in the cytosol. CDP-diacylglycerol synthetase (n-C14:1) (EC 2.7.7.41), encoded by VEF32778.1.
- Glycerol-3-phosphate + CDP-1,2-ditetradec-7-enoylglycerol <-> Phosphatidylglycerophosphate ditetradec-7-enoyl + CMP in the cytosol. Phosphatidylglycerol synthase (n-C14:1) (EC 2.7.8.5), encoded by VEF30944.1.
- 1,2-Dianteisoheptadecanoyl-sn-glycerol + ATP <-> 1,2-dianteisoheptadecanoyl-sn-glycerol 3-phosphate + ADP in the cytosol. anteisoheptadecanoyl-Diacylglycerol kinase (EC 2.7.1.107), encoded by VEF32524.1.
- CTP + 1,2-dianteisoheptadecanoyl-sn-glycerol 3-phosphate -> CDP-1,2-dianteisoheptadecanoylglycerol + PPi + H+ in the cytosol. anteisoheptadecanoyl-phosphatidate cytidylyltransferase (EC 2.7.7.41), encoded by VEF32778.1.
- Glycerol-3-phosphate + CDP-1,2-dianteisoheptadecanoylglycerol <-> Dianteisoheptadecanoylphosphatidylglycerophosphate + CMP in the cytosol. anteisoheptadecanoyl-CDPdiacylglycerol:sn-glycerol-3-phosphate 3-phosphatidyltransferase (EC 2.7.8.5), encoded by VEF30944.1.
- Octodecanoyl-ACP + CoA + H+ <-> strcoa + ACP in the cytosol. stearyl-ACP:[acyl-carrier-protein] transferase (EC 2.3.1.3), encoded by VEF32230.1.
- hexadecenoate + ATP + ACP -> Hexadecenoyl-ACP + PPi + AMP + 2 H+ in the cytosol. acyl-[acyl-carrier-protein] synthetase  (n-C16:1) (EC 6.2.1.20), encoded by VEF32620.1 or VEF33090.1.
- ATP + ddca + ACP -> PPi + AMP + H+ + Dodecanoyl-ACP in the cytosol. laurate-[acyl-carrier-protein] ligase (EC 6.2.1.20), encoded by VEF32620.1 or VEF33090.1.
- Glycerol-3-phosphate + Dodecanoyl-ACP -> 1-dodecanoyl-sn-glycerol 3-phosphate + ACP in the cytosol. glycerol-3-phosphate acyltransferase (C12:0) (EC 2.3.1.15), encoded by VEF32620.1 or VEF33090.1.
- tetradecenoate + ATP + ACP -> PPi + AMP + 2 H+ + Tetradecenoyl-ACP in the cytosol. acyl-[acyl-carrier-protein] synthetase  (n-C14:1) (EC 6.2.1.20), encoded by VEF32620.1 or VEF33090.1.
- Tetradecenoyl-ACP + 2 H+ + Glycerol-3-phosphate -> 1-tetradec-7-enoyl-sn-glycerol 3-phosphate + ACP in the cytosol. glycerol-3-phosphate acyltransferase (C14:1) (EC 2.3.1.15), encoded by VEF32620.1 or VEF33090.1.
- Glycerophosphoglycerol + H2O -> Glycerol + H+ + Glycerol-3-phosphate in the cytosol. Glycerophosphodiester phosphodiesterase (Glycerophosphoglycerol) (EC 3.1.4.46), encoded by VEF32332.1.
- Glycerol-3-phosphate + CDP-1,2-diisopentadecanoylglycerol <-> Diisopentadecanoylphosphatidylglycerophosphate + CMP in the cytosol. isopentadecanoyl-CDPdiacylglycerol:sn-glycerol-3-phosphate 3-phosphatidyltransferase (EC 2.7.8.5), encoded by VEF30944.1.
- CDP-1,2-dianteisopentadecanoylglycerol + Glycerol-3-phosphate <-> Dianteisopentadecanoylphosphatidylglycerophosphate + CMP in the cytosol. anteisopentadecanoyl-CDPdiacylglycerol:sn-glycerol-3-phosphate 3-phosphatidyltransferase (EC 2.7.8.5), encoded by VEF30944.1.
- CDP-1,2-dihexadecanoylglycerol + Glycerol-3-phosphate <-> Phosphatidylglycerophosphate dihexadecanoyl + CMP in the cytosol. Phosphatidylglycerol synthase (n-C16:0) (EC 2.7.8.5), encoded by VEF30944.1.
- CDP-1,2-dioctadec-11-enoylglycerol + Glycerol-3-phosphate <-> Phosphatidylglycerophosphate dioctadec-11-enoyl + CMP in the cytosol. Phosphatidylglycerol synthase (n-C18:1) (EC 2.7.8.5), encoded by VEF30944.1.
- Glycerol-3-phosphate + CDP-1,2-diisohexadecanoylglycerol <-> Diisohexadecanoylphosphatidylglycerophosphate + CMP in the cytosol. isohexadecanoyl-CDPdiacylglycerol:sn-glycerol-3-phosphate 3-phosphatidyltransferase (EC 2.7.8.5), encoded by VEF30944.1.
- Glycerol-3-phosphate + CDP-1,2-dioctadecanoylglycerol <-> Phosphatidylglycerophosphate dioctadecanoyl + CMP in the cytosol. Phosphatidylglycerol synthase (n-C18:0) (EC 2.7.8.5), encoded by VEF30944.1.
- H2O + Phosphatidylglycerophosphate dioctadecanoyl -> Phosphate + H+ + Phosphatidylglycerol dioctadecanoyl in the cytosol. phosphatidylglycerol phosphate phosphatase (n-C18:0) (EC 3.1.3.27), no gene assigned.
- 2 Phosphatidylglycerol dioctadecanoyl -> Glycerol + Stearoylcardiolipin (B. subtilis) in the cytosol. stearoyl-cardiolipin synthase, no gene assigned.
- Glycerophosphoserine + H2O <-> L-Serine + H+ + Glycerol-3-phosphate in the cytosol. Glycerophosphodiester phosphodiesterase (Glycerophosphoserine) (EC 3.1.4.46), encoded by VEF32332.1.
- L-Serine + CDP-1,2-dioctadecanoylglycerol -> CMP + 2 H+ + phosphatidylserine dioctadecanoyl in the cytosol. Phosphatidylserine syntase (n-C18:0) (EC 2.7.8.8), no gene assigned.
- phosphatidylserine dioctadecanoyl + 2 H+ -> CO2 + phosphatidylethanolamine dioctadecanoyl in the cytosol. Phosphatidylserine decarboxylase (n-C18:0) (EC 4.1.1.65), no gene assigned.
- CDP-1,2-ditetradecanoylglycerol + Glycerol-3-phosphate <-> Phosphatidylglycerophosphate ditetradecanoyl + CMP in the cytosol. Phosphatidylglycerol synthase (n-C14:0) (EC 2.7.8.5), encoded by VEF30944.1.
- CDP-1,2-diisoheptadecanoylglycerol + Glycerol-3-phosphate <-> Diisoheptadecanoylphosphatidylglycerophosphate + CMP in the cytosol. isoheptadecanoyl-CDPdiacylglycerol:sn-glycerol-3-phosphate 3-phosphatidyltransferase (EC 2.7.8.5), encoded by VEF30944.1.
- Palmitoyl-ACP + 2 H+ + Glycerol-3-phosphate -> 1-hexadecanoyl-sn-glycerol 3-phosphate + ACP in the cytosol. glycerol-3-phosphate acyltransferase (C16:0) (EC 2.3.1.15), encoded by VEF32620.1 or VEF33090.1.
- Glycerol-3-phosphate + CDP-1,2-diisotetradecanoylglycerol <-> Diisotetradecanoylphosphatidylglycerophosphate + CMP in the cytosol. isotetradecanoyl-CDPdiacylglycerol:sn-glycerol-3-phosphate 3-phosphatidyltransferase (EC 2.7.8.5), encoded by VEF30944.1.
- Glycerol-3-phosphate + CDP-1,2-didodecanoylglycerol <-> Phosphatidylglycerophosphate didodecanoyl + CMP in the cytosol. Phosphatidylglycerol synthase (n-C12:0) (EC 2.7.8.5), encoded by VEF30944.1.
- Glycerol-3-phosphate + CDP-1,2-dihexadec-9-enoylglycerol <-> Phosphatidylglycerophosphate dihexadec-9-enoyl + CMP in the cytosol. Phosphatidylglycerol synthase (n-C16:1) (EC 2.7.8.5), encoded by VEF30944.1.
- 7-methyl-3-hydroxy-octanoyl-ACP <-> 7-methyl-trans-oct-2-enoyl-ACP + H2O in the cytosol. 7-methyl-3-hydroxy-octanoyl-ACP hydro-lyase (EC 4.2.1.0), encoded by VEF32614.1.
- TTP + NAD -> dTDP + NADP + H+ in the cytosol. NAD kinase (dTTP) (EC 2.7.1.23), encoded by VEF31944.1.
- 24 UDP-N-acetylglucosamine + Palmitoyllipoteichoic acid (n=24), linked, unsubstituted <-> Palmitoyllipoteichoic acid (n=24), linked, N-acetyl-D-glucosamine + 24 UDP in the cytosol. palmitoyl-lipoteichoic acid synthesis (n=24), linked, N-acetylglucosamine substituted (EC 2.7.8.-), encoded by VEF31263.1.
- gly-pro-L + H2O -> L-Proline + Glycine in the cytosol. methionyl aminopeptidase, encoded by VEF31559.1 or VEF32665.1.
- L-Lactate + Ubiquinone-8 -> Pyruvate + Ubiquinol-8 in the cytosol. lactate oxidation (EC 1.1.2.3), encoded by VEF31825.1 or VEF31972.1.
- UTP + Pyruvate -> UDP + Phosphoenolpyruvate + H+ in the cytosol. UTP:pyruvate 2-O-phosphotransferase (EC 2.7.1.40), encoded by VEF32165.1.
- Pyruvate + CTP -> Phosphoenolpyruvate + H+ + CDP in the cytosol. CTP:pyruvate 2-O-phosphotransferase (EC 2.7.1.40), encoded by VEF32165.1.
- 1,2-Diisopentadecanoyl-sn-glycerol + ATP <-> 1,2-diisopentadecanoyl-sn-glycerol 3-phosphate + ADP in the cytosol. isopentadecanoyl-Diacylglycerol kinase (EC 2.7.1.107), encoded by VEF32524.1.
- CTP + 1,2-diisopentadecanoyl-sn-glycerol 3-phosphate -> PPi + H+ + CDP-1,2-diisopentadecanoylglycerol in the cytosol. isopentadecanoyl-phosphatidate cytidylyltransferase (EC 2.7.7.41), encoded by VEF32778.1.
- Anteisopentadecanoyllipoteichoic acid (n=24), linked, unsubstituted + 24 UDP-N-acetylglucosamine <-> Anteisopentadecanoyllipoteichoic acid (n=24), linked, N-acetyl-D-glucosamine + 24 UDP in the cytosol. anteisopentadecanoyl-lipoteichoic acid synthesis (n=24), linked, N-acetylglucosamine substituted (EC 2.7.8.-), encoded by VEF31263.1.
- 1,2-Diacyl-sn-glycerol dioctadec-11-enoyl + ATP <-> 1,2-dioctadec-11-enoyl-sn-glycerol 3-phosphate + ADP in the cytosol. diacylglycerol kinase (n-C18:1) (EC 2.7.1.107), encoded by VEF32524.1.
- CTP + 1,2-dioctadec-11-enoyl-sn-glycerol 3-phosphate -> PPi + H+ + CDP-1,2-dioctadec-11-enoylglycerol in the cytosol. CDP-diacylglycerol synthetase (n-C18:1) (EC 2.7.7.41), encoded by VEF32778.1.
- 1,2-Diacyl-sn-glycerol dihexadecanoyl + ATP -> 1,2-dihexadecanoyl-sn-glycerol 3-phosphate + ADP in the cytosol. diacylglycerol kinase (n-C16:0) (EC 2.7.1.107), encoded by VEF32524.1.
- CTP + 1,2-dihexadecanoyl-sn-glycerol 3-phosphate -> PPi + H+ + CDP-1,2-dihexadecanoylglycerol in the cytosol. CDP-diacylglycerol synthetase (n-C16:0) (EC 2.7.7.41), encoded by VEF32778.1.
- Undecaprenyl-diphospho-N-acetylmuramoyl-(N-acetylglucosamine)-L-alanyl-D-glutamyl-L-lysyl-D-alanyl-D-alanine + ATP + NH3 -> Undecaprenyl-diphospho-N-acetylmuramoyl-(N-acetylglucosamine)-L-alanyl-D-glutaminyl-L-lysyl-D-alanyl-D-alanine + ADP + Phosphate + H+ in the cytosol. Undecaprenyl-diphospho-N-acetylmuramoyl-(N-acetylglucosamine)- (EC 6.3.1.2), encoded by VEF31127.1.
- H+ + dATP + GMP <-> GDP + dADP in the cytosol. guanylate kinase (GMP:dATP), encoded by VEF31382.1.
- 6-methyl-3-hydroxy-octanoyl-ACP <-> 6-methyl-trans-oct-2-enoyl-ACP + H2O in the cytosol. 6-methyl-3-hydroxy-octanoyl-ACP hydro-lyase (EC 4.2.1.0), encoded by VEF32614.1.
- -> RNA transcription in the cytosol. RNA transcription, encoded by (VEF32993.1 or VEF32992.1) and VEF31082.1 and VEF32473.1 and VEF32298.1 and (VEF32860.1 or VEF32475.1) and VEF33040.1 and (VEF32993.1 or VEF32992.1) and VEF31325.1 and (VEF32476.1 or VEF32861.1).
- two linked disacharide pentapeptide and tetrapeptide murein units (uncrosslinked, middle of chain) + H2O <-> D-Alanine + two linked disacharide tetrapeptide murein units (uncrosslinked, middle of chain) in the cytosol. murein D,D-carboxypeptidase (murein5p4p) (periplasm) (EC 3.4.16.4), encoded by VEF31270.1 or VEF31269.1 or VEF32018.1 or VEF32610.1.
- 24 D-Alanine + Myristoyllipoteichoic acid (n=24), linked, unsubstituted + 24 ATP -> Myristoyllipoteichoic acid (n=24), linked, D-alanine substituted + 24 PPi + 24 AMP + 50 H+ in the cytosol. myristoyl-lipoteichoic acid synthesis (n=24), unlinked, D-alanine substituted, encoded by VEF32309.1.
- Isopentadecanoyllipoteichoic acid (n=24), linked, unsubstituted + 24 ATP + 24 D-Alanine -> Isopentadecanoyllipoteichoic acid (n=24), linked, D-alanine substituted + 24 PPi + 24 AMP + 48 H+ in the cytosol. isopentadecanoyl-lipoteichoic acid synthesis (n=24), unlinked, D-alanine substituted, encoded by VEF32309.1.
- Isotetradecanoyllipoteichoic acid (n=24), linked, unsubstituted + 24 ATP + 24 D-Alanine -> Isotetradecanoyllipoteichoic acid (n=24), linked, D-alanine substituted + 24 PPi + 24 AMP + 48 H+ in the cytosol. isotetradecanoyl-lipoteichoic acid synthesis (n=24), unlinked, D-alanine substituted, encoded by VEF32309.1.
- UDP-N-acetylmuramoyl-L-alanyl-D-gamma-glutamyl-meso-2,6-diaminopimelate-D-alanine + H2O <-> UDP-N-acetylmuramoyl-L-alanyl-D-gamma-glutamyl-meso-2-6-diaminopimelate + D-Alanine in the cytosol. UDP-N-acetylmuramoyl-L-alanyl-D-gamma-glutamyl-meso-2,6-diaminopimelate-D-alanine L,D-carboxypeptidase, encoded by VEF30969.1.
- 24 ATP + 24 D-Alanine + Palmitoyllipoteichoic acid (n=24), linked, unsubstituted -> Palmitoyllipoteichoic acid (n=24), linked, D-alanine substituted + 24 PPi + 24 AMP + 48 H+ in the cytosol. palmitoyl-lipoteichoic acid synthesis (n=24), unlinked, D-alanine substituted, encoded by VEF32309.1.